Biosynthesis of cofactors - Salinivibrio kushneri (part 2 of 2)
KEGG pathway sks01240
Organism: Salinivibrio kushneri (Prokaryotes > Bacteria > other Gammaproteobacteria > Salinivibrio)
Derived from the reference map by orthology, which does not show that the pathway is active here.

[Ubiquinone biosynthesis, O2-independent, prokaryotes, chorismate (+ polyprenyl-PP) => ubiquinol (module M00989, complete in this genome)]
Step 6: 2-Polyprenyl-6-methoxyphenol => 2-Methoxy-6-all-trans-polyprenyl-1,4-benzoquinol. 2-Polyprenyl-6-methoxyphenol + Prephenate + Acceptor <=> 2-Methoxy-6-all-trans-polyprenyl-1,4-benzoquinol + Phenylpyruvate + CO2 + Reduced acceptor (R13440, EC 1.97.1.15). Catalysed by 2-(all-trans-polyprenyl)phenol 6-hydroxylase (prephenate) UbiU: FCN78_05540; 2-(all-trans-polyprenyl)phenol 6-hydroxylase (prephenate) UbiV: FCN78_05545.
Step 7: 2-Methoxy-6-all-trans-polyprenyl-1,4-benzoquinol => 5-Methoxy-2-methyl-3-(all-trans-polyprenyl)benzene-1,4-diol. Reaction R09737 (ubiE), as in step 7 of module M00117.
Step 8: 5-Methoxy-2-methyl-3-(all-trans-polyprenyl)benzene-1,4-diol => 3-Demethylubiquinol. 5-Methoxy-2-methyl-3-(all-trans-polyprenyl)benzene-1,4-diol + Prephenate + Acceptor <=> 3-Demethylubiquinol + Phenylpyruvate + CO2 + Reduced acceptor (R13441, EC 1.97.1.15). Catalysed by 2-(all-trans-polyprenyl)phenol 6-hydroxylase (prephenate) UbiU: FCN78_05540; 2-(all-trans-polyprenyl)phenol 6-hydroxylase (prephenate) UbiV: FCN78_05545.
Step 9: 3-Demethylubiquinol => Ubiquinol. Reaction R12657 (ubiG), as in step 9 of module M00117.

[Pyridoxal phosphate biosynthesis, erythrose-4P => pyridoxal-P (module M00124, complete in this genome)]
Step 1: D-Erythrose 4-phosphate <=> 4-Phospho-D-erythronate. D-Erythrose 4-phosphate + NAD+ + H2O <=> 4-Phospho-D-erythronate + NADH + H+ (R01825, EC 1.2.1.72). Catalysed by D-erythrose 4-phosphate dehydrogenase: FCN78_10990.
Step 2: 4-Phospho-D-erythronate <=> 2-Oxo-3-hydroxy-4-phosphobutanoate. 4-Phospho-D-erythronate + NAD+ <=> 2-Oxo-3-hydroxy-4-phosphobutanoate + NADH + H+ (R04210, EC 1.1.1.290). Catalysed by erythronate-4-phosphate dehydrogenase: FCN78_09525.
Step 3: 2-Oxo-3-hydroxy-4-phosphobutanoate <=> O-Phospho-4-hydroxy-L-threonine. O-Phospho-4-hydroxy-L-threonine + 2-Oxoglutarate <=> 2-Oxo-3-hydroxy-4-phosphobutanoate + L-Glutamate (R05085, EC 2.6.1.52). Catalysed by phosphoserine aminotransferase: serC (FCN78_05050).
Step 4: O-Phospho-4-hydroxy-L-threonine => 2-Amino-3-oxo-4-phosphonooxybutyrate. O-Phospho-4-hydroxy-L-threonine + NAD+ <=> 2-Amino-3-oxo-4-phosphonooxybutyrate + NADH + H+ (R05681, EC 1.1.1.262). Catalysed by 4-hydroxythreonine-4-phosphate dehydrogenase: pdxA (FCN78_11420).
Step 5: 2-Amino-3-oxo-4-phosphonooxybutyrate => 3-Amino-2-oxopropyl phosphate. 2-Amino-3-oxo-4-phosphonooxybutyrate <=> 3-Amino-2-oxopropyl phosphate + CO2 (R07406, EC 1.1.1.262). Catalysed by 4-hydroxythreonine-4-phosphate dehydrogenase: pdxA.
Step 6: 3-Amino-2-oxopropyl phosphate => Pyridoxine phosphate. 3-Amino-2-oxopropyl phosphate + 1-Deoxy-D-xylulose 5-phosphate <=> Pyridoxine phosphate + Orthophosphate + 2 H2O (R05838, EC 2.6.99.2). Catalysed by pyridoxine 5-phosphate synthase: pdxJ (FCN78_02750).
Step 7: Pyridoxine phosphate => Pyridoxal phosphate. Pyridoxine phosphate + Oxygen <=> Hydrogen peroxide + Pyridoxal phosphate (R00278, EC 1.4.3.5). Catalysed by pyridoxamine 5'-phosphate oxidase: pdxH (FCN78_14940).

[De novo pyrimidine biosynthesis, glutamine (+ PRPP) => UMP (module M00051, complete in this genome)]
Step 1: L-Glutamine => Carbamoyl phosphate. 2 ATP + L-Glutamine + HCO3- + H2O <=> 2 ADP + Orthophosphate + L-Glutamate + Carbamoyl phosphate (R00575, EC 6.3.5.5). Catalysed by carbamoyl-phosphate synthase large subunit: carB (FCN78_10770); carbamoyl-phosphate synthase small subunit: carA (FCN78_10775).
Step 2: Carbamoyl phosphate => N-Carbamoyl-L-aspartate. Carbamoyl phosphate + L-Aspartate <=> Orthophosphate + N-Carbamoyl-L-aspartate (R01397, EC 2.1.3.2). Catalysed by aspartate carbamoyltransferase catalytic subunit: pyrB (FCN78_01945); aspartate carbamoyltransferase regulatory subunit: FCN78_01940.
Step 3: N-Carbamoyl-L-aspartate => (S)-Dihydroorotate. (S)-Dihydroorotate + H2O <=> N-Carbamoyl-L-aspartate (R01993, EC 3.5.2.3). Catalysed by dihydroorotase: FCN78_07345.
Step 4: (S)-Dihydroorotate => Orotate. (S)-Dihydroorotate + Quinone <=> Orotate + Hydroquinone (R01868, EC 1.3.5.2). Catalysed by dihydroorotate dehydrogenase: pyrD (FCN78_06725).
Step 5: Orotate + 5-Phospho-alpha-D-ribose 1-diphosphate => Orotidine 5'-phosphate. Orotidine 5'-phosphate + Diphosphate <=> Orotate + 5-Phospho-alpha-D-ribose 1-diphosphate (R01870, EC 2.4.2.10). Catalysed by orotate phosphoribosyltransferase: pyrE (FCN78_00885).
Step 6: Orotidine 5'-phosphate => UMP. Orotidine 5'-phosphate <=> UMP + CO2 (R00965, EC 4.1.1.23). Catalysed by orotidine-5'-phosphate decarboxylase: pyrF (FCN78_05085).

[Pyrimidine ribonucleotide biosynthesis, UMP => UDP/UTP,CDP/CTP (module M00052, complete in this genome)]
Step 1: UMP <=> UDP. ATP + UMP <=> ADP + UDP (R00158, EC 2.7.4.22). Catalysed by uridylate kinase: pyrH (FCN78_03260).
Step 2: UDP <=> UTP. ATP + UDP <=> ADP + UTP (R00156, EC 2.7.4.6). Catalysed by nucleoside-diphosphate kinase: FCN78_10105.
Step 3: UTP => CTP. ATP + UTP + Ammonia <=> ADP + Orthophosphate + CTP (R00571, EC 6.3.4.2). Catalysed by CTP synthase: FCN78_02780. Alternatively: ATP + UTP + L-Glutamine + H2O <=> ADP + Orthophosphate + CTP + L-Glutamate (R00573, EC 6.3.4.2). Catalysed by CTP synthase: FCN78_02780.
Step 4: CTP <=> CDP. ATP + CDP <=> ADP + CTP (R00570, EC 2.7.4.6). Catalysed by nucleoside-diphosphate kinase: FCN78_10105.

[NAD biosynthesis, aspartate => quinolinate => NAD (module M00115, complete in this genome)]
Step 1: L-Aspartate => Iminoaspartate. L-Aspartate + Oxygen <=> Iminoaspartate + Hydrogen peroxide (R00481, EC 1.4.3.16). Catalysed by L-aspartate oxidase: nadB (FCN78_02700).
Step 2: Iminoaspartate => Quinolinate. Quinolinate + 2 H2O + Orthophosphate <=> Iminoaspartate + Glycerone phosphate (R04292, EC 2.5.1.72). Catalysed by quinolinate synthase: nadA (FCN78_08765).
Step 3: Quinolinate => Nicotinate D-ribonucleotide. Nicotinate D-ribonucleotide + Diphosphate + CO2 <=> Quinolinate + 5-Phospho-alpha-D-ribose 1-diphosphate (R03348, EC 2.4.2.19). Catalysed by nicotinate-nucleotide pyrophosphorylase (carboxylating): nadC (FCN78_02200).
Step 4: Nicotinate D-ribonucleotide => Deamino-NAD+. ATP + Nicotinate D-ribonucleotide <=> Diphosphate + Deamino-NAD+ (R03005, EC 2.7.7.18). Catalysed by nicotinate-nucleotide adenylyltransferase: FCN78_13395.
Step 5: Deamino-NAD+ => NAD+. ATP + Deamino-NAD+ + Ammonia <=> AMP + Diphosphate + NAD+ (R00189, EC 6.3.1.5). Catalysed by NAD+ synthase: nadE (FCN78_13390).

[Coenzyme A biosynthesis, pantothenate => CoA (module M00120, complete in this genome)]
Step 1: Pantothenate => D-4'-Phosphopantothenate. ATP + Pantothenate <=> ADP + D-4'-Phosphopantothenate (R03018, EC 2.7.1.33). Catalysed by type I pantothenate kinase: FCN78_12330.
Step 2: D-4'-Phosphopantothenate => (R)-4'-Phosphopantothenoyl-L-cysteine. CTP + D-4'-Phosphopantothenate + L-Cysteine <=> CMP + Diphosphate + (R)-4'-Phosphopantothenoyl-L-cysteine (R04231, EC 6.3.2.5). Catalysed by phosphopantothenoylcysteine decarboxylase / phosphopantothenate---cysteine ligase: coaBC (FCN78_00895).
Step 3: (R)-4'-Phosphopantothenoyl-L-cysteine => Pantetheine 4'-phosphate. (R)-4'-Phosphopantothenoyl-L-cysteine <=> Pantetheine 4'-phosphate + CO2 (R03269, EC 4.1.1.36). Catalysed by phosphopantothenoylcysteine decarboxylase / phosphopantothenate---cysteine ligase: coaBC.
Step 4: Pantetheine 4'-phosphate => Dephospho-CoA. ATP + Pantetheine 4'-phosphate <=> Diphosphate + Dephospho-CoA (R03035, EC 2.7.7.3). Catalysed by pantetheine-phosphate adenylyltransferase: coaD (FCN78_00925).
Step 5: Dephospho-CoA => CoA. ATP + Dephospho-CoA <=> ADP + CoA (R00130, EC 2.7.1.24). Catalysed by dephospho-CoA kinase: coaE (FCN78_02175).

[Biotin biosynthesis, pimeloyl-ACP/CoA => biotin (module M00123, complete in this genome)]
Step 1: Pimeloyl-[acyl-carrier protein] => 8-Amino-7-oxononanoate. Pimeloyl-[acyl-carrier protein] + L-Alanine <=> 8-Amino-7-oxononanoate + Acyl-carrier protein + CO2 (R10124, EC 2.3.1.47). Catalysed by 8-amino-7-oxononanoate synthase: FCN78_07510.
Step 2: New starting compound: Pimeloyl-CoA => 8-Amino-7-oxononanoate. Pimeloyl-CoA + L-Alanine <=> 8-Amino-7-oxononanoate + CoA + CO2 (R03210, EC 2.3.1.47). Catalysed by 8-amino-7-oxononanoate synthase: FCN78_07510.
Step 3: 8-Amino-7-oxononanoate => 7,8-Diaminononanoate. S-Adenosyl-L-methionine + 8-Amino-7-oxononanoate <=> S-Adenosyl-4-methylthio-2-oxobutanoate + 7,8-Diaminononanoate (R03231, EC 2.6.1.62). Catalysed by adenosylmethionine---8-amino-7-oxononanoate aminotransferase: bioA (FCN78_07520).
Step 4: 7,8-Diaminononanoate => Dethiobiotin. ATP + 7,8-Diaminononanoate + CO2 <=> ADP + Orthophosphate + Dethiobiotin (R03182, EC 6.3.3.3). Catalysed by dethiobiotin synthetase: bioD (FCN78_07500).
Step 5: Dethiobiotin => Biotin. Dethiobiotin + Sulfur donor + 2 S-Adenosyl-L-methionine + 2 e- + 2 H+ <=> Biotin + 2 L-Methionine + 2 5'-Deoxyadenosine (R01078, EC 2.8.1.6). Catalysed by biotin synthase: bioB (FCN78_07515).

[Adenine ribonucleotide biosynthesis, IMP => ADP,ATP (module M00049, complete in this genome)]
Step 1: IMP => N6-(1,2-Dicarboxyethyl)-AMP. GTP + IMP + L-Aspartate <=> GDP + Orthophosphate + N6-(1,2-Dicarboxyethyl)-AMP (R01135, EC 6.3.4.4). Catalysed by adenylosuccinate synthase: FCN78_11760.
Step 2: N6-(1,2-Dicarboxyethyl)-AMP => AMP. N6-(1,2-Dicarboxyethyl)-AMP <=> Fumarate + AMP (R01083, EC 4.3.2.2). Catalysed by adenylosuccinate lyase: purB (FCN78_09035).
Step 3: AMP => ADP. ATP + AMP <=> 2 ADP (R00127, EC 2.7.4.3). Catalysed by adenylate kinase: FCN78_04595.
Step 4: ADP => ATP. ATP + NDP <=> ADP + Nucleoside triphosphate (R00331, EC 2.7.4.6). Catalysed by nucleoside-diphosphate kinase: FCN78_10105.

[C1-unit interconversion, prokaryotes (module M00140, complete in this genome)]
Step 1: Tetrahydrofolate => 5,10-Methylenetetrahydrofolate. 5,10-Methylenetetrahydrofolate + Glycine + H2O <=> Tetrahydrofolate + L-Serine (R00945, EC 2.1.2.1). Catalysed by glycine hydroxymethyltransferase: FCN78_09990, FCN78_14265.
Step 2: 5,10-Methylenetetrahydrofolate <=> 5,10-Methenyltetrahydrofolate. 5,10-Methylenetetrahydrofolate + NADP+ <=> 5,10-Methenyltetrahydrofolate + NADPH (R01220, EC 1.5.1.5). Catalysed by methylenetetrahydrofolate dehydrogenase (NADP+) / methenyltetrahydrofolate cyclohydrolase: folD (FCN78_09455).
Step 3: 5,10-Methenyltetrahydrofolate <=> 10-Formyltetrahydrofolate. 5,10-Methenyltetrahydrofolate + H2O <=> 10-Formyltetrahydrofolate + H+ (R01655, EC 3.5.4.9). Catalysed by methylenetetrahydrofolate dehydrogenase (NADP+) / methenyltetrahydrofolate cyclohydrolase: folD.
Step 4: 10-Formyltetrahydrofolate => Tetrahydrofolate. Tetrahydrofolate + Formate + ATP <=> ADP + Orthophosphate + 10-Formyltetrahydrofolate (R00943, EC 6.3.4.3). Catalysed by formate--tetrahydrofolate ligase: FCN78_06365.

[Lipoic acid biosynthesis, plants and bacteria, octanoyl-ACP => dihydrolipoyl-E2/H (module M00881, complete in this genome)]
Step 1: Octanoyl-[acp] => [Lipoyl-carrier protein E2]-N6-octanoyl-L-lysine. Octanoyl-[acp] + Lipoyl-carrier protein E2 <=> [Lipoyl-carrier protein E2]-N6-octanoyl-L-lysine + Acyl-carrier protein (R12427, EC 2.3.1.181). Catalysed by lipoyl(octanoyl) transferase: lipB (FCN78_03665).
Step 2: [Lipoyl-carrier protein E2]-N6-octanoyl-L-lysine => Enzyme N6-(dihydrolipoyl)lysine. [Lipoyl-carrier protein E2]-N6-octanoyl-L-lysine + [Fe-S] cluster scaffold protein carrying a [4Fe-4S]2+ cluster + 2 S-Adenosyl-L-methionine + 2 Reduced [2Fe-2S] ferredoxin + 8 H+ <=> Enzyme N6-(dihydrolipoyl)lysine + [Fe-S] cluster scaffold protein + 2 Hydrogen sulfide + 4 Fe2+ + 2 L-Methionine + 2 5'-Deoxyadenosine + 2 Oxidized [2Fe-2S] ferredoxin (R12423, EC 2.8.1.8). Catalysed by lipoyl synthase: lipA (FCN78_03660).
Step 3: From the substrate of step 1: Octanoyl-[acp] => [Glycine cleavage system H]-N6-octanoyl-L-lysine. Octanoyl-[acp] + Glycine cleavage system H <=> [Glycine cleavage system H]-N6-octanoyl-L-lysine + Acyl-carrier protein (R12428, EC 2.3.1.181). Catalysed by lipoyl(octanoyl) transferase: lipB.
Step 4: [Glycine cleavage system H]-N6-octanoyl-L-lysine => Dihydrolipoylprotein. [Glycine cleavage system H]-N6-octanoyl-L-lysine + [Fe-S] cluster scaffold protein carrying a [4Fe-4S]2+ cluster + 2 S-Adenosyl-L-methionine + 2 Reduced [2Fe-2S] ferredoxin + 8 H+ <=> Dihydrolipoylprotein + [Fe-S] cluster scaffold protein + 2 Hydrogen sulfide + 4 Fe2+ + 2 L-Methionine + 2 5'-Deoxyadenosine + 2 Oxidized [2Fe-2S] ferredoxin (R12424, EC 2.8.1.8). Catalysed by lipoyl synthase: lipA.

[Glutathione biosynthesis, glutamate => glutathione (module M00118, complete in this genome)]
Step 1: L-Glutamate => gamma-L-Glutamyl-L-cysteine. ATP + L-Glutamate + L-Cysteine <=> ADP + Orthophosphate + gamma-L-Glutamyl-L-cysteine (R00894, EC 6.3.2.2). Catalysed by glutamate---cysteine ligase: FCN78_02920.
Step 2: gamma-L-Glutamyl-L-cysteine => Glutathione. ATP + gamma-L-Glutamyl-L-cysteine + Glycine <=> ADP + Orthophosphate + Glutathione (R00497, EC 6.3.2.3). Catalysed by glutathione synthase: gshB (FCN78_11020).

[Pantothenate biosynthesis, valine/L-aspartate => pantothenate (module M00119, partly present)]
Step 1: L-Valine <=> 3-Methyl-2-oxobutanoic acid. L-Valine + 2-Oxoglutarate <=> 3-Methyl-2-oxobutanoic acid + L-Glutamate (R01214, EC 2.6.1.42). Catalysed by branched-chain amino acid aminotransferase: ilvE (FCN78_12935).
Step 2: 3-Methyl-2-oxobutanoic acid => 2-Dehydropantoate. 5,10-Methylenetetrahydrofolate + 3-Methyl-2-oxobutanoic acid + H2O <=> Tetrahydrofolate + 2-Dehydropantoate (R01226, EC 2.1.2.11). Catalysed by 3-methyl-2-oxobutanoate hydroxymethyltransferase: panB (FCN78_02380).
Step 3: 2-Dehydropantoate => (R)-Pantoate. (R)-Pantoate + NADP+ <=> 2-Dehydropantoate + NADPH + H+ (R02472, EC 1.1.1.169). Catalysed by 2-dehydropantoate 2-reductase: FCN78_03545.
Step 4: New starting compound: L-Aspartate => beta-Alanine. Reaction R00489. No gene is listed for this step.
Step 5: (R)-Pantoate + beta-Alanine => Pantothenate. ATP + (R)-Pantoate + beta-Alanine <=> AMP + Diphosphate + Pantothenate (R02473, EC 6.3.2.1). Catalysed by pantoate--beta-alanine ligase: panC (FCN78_02385).

[Further reactions]
  Cob(II)yrinate a,c diamide => Adenosyl cobyrinate a,c diamide. 2 ATP + 2 Cob(II)yrinate a,c diamide + [Reduced NADPH---hemoprotein reductase] <=> 2 Triphosphate + 2 Adenosyl cobyrinate a,c diamide + [Oxidized NADPH---hemoprotein reductase] (R12184, EC 2.5.1.17). Catalysed by cob(I)alamin adenosyltransferase: cobO (FCN78_04970).
  Adenosyl cobyrinate hexaamide => Adenosyl cobinamide. ATP + Adenosyl cobyrinate hexaamide + (R)-1-Aminopropan-2-ol <=> ADP + Orthophosphate + Adenosyl cobinamide (R07302, EC 6.3.1.10). Catalysed by adenosylcobinamide-phosphate synthase: FCN78_02520.
  Adenosyl cobyrinate hexaamide => Adenosyl cobinamide phosphate. Adenosyl cobyrinate hexaamide + D-1-Aminopropan-2-ol O-phosphate + ATP <=> Adenosyl cobinamide phosphate + ADP + Orthophosphate (R06529, EC 6.3.1.10). Catalysed by adenosylcobinamide-phosphate synthase: FCN78_02520.
  Coproporphyrin III => Fe-coproporphyrin III. Fe-coproporphyrin III + 2 H+ <=> Coproporphyrin III + Fe2+ (R11329, EC 4.99.1.9). Catalysed by protoporphyrin/coproporphyrin ferrochelatase: FCN78_04600.
  D-Glucose 1-phosphate => UDP-glucose. UTP + D-Glucose 1-phosphate <=> Diphosphate + UDP-glucose (R00289, EC 2.7.7.9). Catalysed by UTP--glucose-1-phosphate uridylyltransferase: galU (FCN78_01655).
  UDP-glucose => UDP-glucuronate. UDP-glucose + H2O + 2 NAD+ <=> UDP-glucuronate + 2 NADH + 2 H+ (R00286, EC 1.1.1.22). Catalysed by UDPglucose 6-dehydrogenase: FCN78_08735.
  Thiamin monophosphate => Thiamine. Thiamin monophosphate + H2O <=> Thiamine + Orthophosphate (R02135, EC 3.1.3.1). Catalysed by alkaline phosphatase: FCN78_01195.
  3-Aminopropanal => beta-Alanine. 3-Aminopropanal + NAD+ + H2O <=> beta-Alanine + NADH + H+ (R00904, EC 1.2.1.3). Catalysed by aldehyde dehydrogenase (NAD+): FCN78_06130.
  8-Amino-7-(carboxyamino)nonanoate => Dethiobiotin. 8-Amino-7-(carboxyamino)nonanoate + ATP <=> Dethiobiotin + ADP + Orthophosphate (R12934, EC 6.3.3.3). Catalysed by dethiobiotin synthetase: bioD.
  Chorismate => 4-Amino-4-deoxychorismate. Chorismate + L-Glutamine <=> 4-Amino-4-deoxychorismate + L-Glutamate (R01716, EC 2.6.1.85). Catalysed by para-aminobenzoate synthetase component II: FCN78_01295; para-aminobenzoate synthetase component I: pabB (FCN78_07360).
  4-Amino-4-deoxychorismate => 4-Aminobenzoate. 4-Amino-4-deoxychorismate <=> 4-Aminobenzoate + Pyruvate (R05553, EC 4.1.3.38). Catalysed by 4-amino-4-deoxychorismate lyase: pabC (FCN78_08225).
  Phylloquinone => Phylloquinol. Phylloquinone + NADH + H+ <=> Phylloquinol + NAD+ (R03816, EC 1.6.5.2). Catalysed by NAD(P)H dehydrogenase (quinone): wrbA (FCN78_03730).
  Heme => Heme O. Heme + H2O + trans,trans-Farnesyl diphosphate <=> Heme O + Diphosphate (R07411, EC 2.5.1.141). Catalysed by heme o synthase: FCN78_00520.
  Heme O => Heme A. Heme O + H2O + 2 Acceptor <=> Heme A + 2 Reduced acceptor (R07412, EC 1.17.99.9). Catalysed by heme a synthase: FCN78_00515.
  GTP => 7,8-Dihydroneopterin 3'-triphosphate. GTP + H2O <=> 7,8-Dihydroneopterin 3'-triphosphate + Formate (R00424, EC 3.5.4.16). Catalysed by GTP cyclohydrolase IA: folE.
  7,8-Dihydroneopterin 3'-triphosphate => 6-Pyruvoyltetrahydropterin. 7,8-Dihydroneopterin 3'-triphosphate <=> 6-Pyruvoyltetrahydropterin + Triphosphate (R04286, EC 4.2.3.12). Catalysed by 6-pyruvoyltetrahydropterin/6-carboxytetrahydropterin synthase: queD (FCN78_07575).
  4-Methyl-5-(2-phosphooxyethyl)thiazole + 4-Amino-5-hydroxymethyl-2-methylpyrimidine diphosphate => Thiamin monophosphate. 4-Amino-5-hydroxymethyl-2-methylpyrimidine diphosphate + 4-Methyl-5-(2-phosphooxyethyl)thiazole <=> Diphosphate + Thiamin monophosphate (R03223, EC 2.5.1.3). Catalysed by thiamine-phosphate pyrophosphorylase: thiE.
  Menaquinone => Menaquinol. Menaquinone + H+ + NADH <=> Menaquinol + NAD+ (R02964, EC 1.6.5.2). Catalysed by NAD(P)H dehydrogenase (quinone): wrbA.
  NAD+ => NADP+. ATP + NAD+ <=> ADP + NADP+ (R00104, EC 2.7.1.23). Catalysed by NAD+ kinase: nadK (FCN78_10370).
  Dihydrofolate <=> Folate. Dihydrofolate + NAD+ <=> Folate + NADH + H+ (R02235, EC 1.5.1.3). Catalysed by dihydrofolate reductase: folA.
  Folate => Tetrahydrofolate. Tetrahydrofolate + 2 NAD+ <=> Folate + 2 NADH + 2 H+ (R00937, EC 1.5.1.3). Catalysed by dihydrofolate reductase: folA.
  Tetrahydrofolate <=> THF-L-glutamate. ATP + Tetrahydrofolate + L-Glutamate <=> ADP + Orthophosphate + THF-L-glutamate (R00942, EC 6.3.2.17). Catalysed by dihydrofolate synthase / folylpolyglutamate synthase: folC.
  Folate => Tetrahydrofolate. Tetrahydrofolate + 2 NADP+ <=> Folate + 2 NADPH + 2 H+ (R00940, EC 1.5.1.3). Catalysed by dihydrofolate reductase: folA.
  Dihydrofolate <=> Folate. Dihydrofolate + NADP+ <=> Folate + NADPH + H+ (R02236, EC 1.5.1.3). Catalysed by dihydrofolate reductase: folA.
  UDP-glucuronate <=> UDP-D-galacturonate (R01385, EC 5.1.3.6). Catalysed by UDP-glucuronate 4-epimerase: FCN78_08595.
  4-Amino-5-hydroxymethyl-2-methylpyrimidine => 4-Amino-2-methyl-5-(phosphooxymethyl)pyrimidine. ATP + 4-Amino-5-hydroxymethyl-2-methylpyrimidine <=> ADP + 4-Amino-2-methyl-5-(phosphooxymethyl)pyrimidine (R03471, EC 2.7.1.49). Catalysed by hydroxymethylpyrimidine/phosphomethylpyrimidine kinase: thiD.
  Enzyme N6-(dihydrolipoyl)lysine <=> Enzyme N6-(lipoyl)lysine. Enzyme N6-(dihydrolipoyl)lysine + NAD+ <=> Enzyme N6-(lipoyl)lysine + NADH + H+ (R07618, EC 1.8.1.4). Catalysed by dihydrolipoyl dehydrogenase: FCN78_01205, lpdA (FCN78_02235).
  L-Methionine => S-Adenosyl-L-methionine. Orthophosphate + Diphosphate + S-Adenosyl-L-methionine <=> ATP + L-Methionine + H2O (R00177, EC 2.5.1.6). Catalysed by S-adenosylmethionine synthetase: metK (FCN78_11005).
  Nicotinamide => Nicotinate. Nicotinamide + H2O <=> Nicotinate + Ammonia (R01268, EC 3.5.1.19). Catalysed by nicotinamidase/pyrazinamidase: FCN78_12355.
  Nicotinate => Nicotinate D-ribonucleotide. Nicotinate D-ribonucleotide + Diphosphate + ADP + Orthophosphate <=> Nicotinate + 5-Phospho-alpha-D-ribose 1-diphosphate + ATP + H2O + H+ (R01724, EC 6.3.4.21). Catalysed by nicotinate phosphoribosyltransferase: pncB (FCN78_06745).
  Cob(I)alamin => Cobamide coenzyme. ATP + Cob(I)alamin <=> Triphosphate + Cobamide coenzyme (R01492, EC 2.5.1.17). Catalysed by cob(I)alamin adenosyltransferase: cobO.
  3-(4-Hydroxyphenyl)pyruvate => Homogentisate. 3-(4-Hydroxyphenyl)pyruvate + Oxygen <=> Homogentisate + CO2 (R02521, EC 1.13.11.27). Catalysed by 4-hydroxyphenylpyruvate dioxygenase: hppD (FCN78_14590).
  L-Cysteine => [Enzyme]-S-sulfanylcysteine. [Enzyme]-cysteine + L-Cysteine <=> [Enzyme]-S-sulfanylcysteine + L-Alanine (R07460, EC 2.8.1.7). Catalysed by cysteine desulfurase: FCN78_10145.
  Octanoic acid => [Lipoyl-carrier protein E2]-N6-octanoyl-L-lysine. ATP + Octanoic acid + Lipoyl-carrier protein E2 <=> [Lipoyl-carrier protein E2]-N6-octanoyl-L-lysine + AMP + Diphosphate (R12429, EC 6.3.1.20). Catalysed by lipoate---protein ligase: FCN78_06495.
  7,8-Dihydrobiopterin => Tetrahydrobiopterin. Tetrahydrobiopterin + NADP+ <=> 7,8-Dihydrobiopterin + NADPH + H+ (R11765, EC 1.5.1.3). Catalysed by dihydrofolate reductase: folA.
  THF-polyglutamate <=> THF-polyglutamate. ATP + THF-polyglutamate(n) + L-Glutamate <=> ADP + Orthophosphate + THF-polyglutamate(n+1) (R04241, EC 6.3.2.17). Catalysed by dihydrofolate synthase / folylpolyglutamate synthase: folC.

[Other genes on the map]
  FCN78_05535: hypothetical protein [K24843]

[Modules complete in this genome]
  Riboflavin biosynthesis, plants and bacteria, GTP => riboflavin/FMN/FAD (M00125)
  Tetrahydrofolate biosynthesis, GTP => THF (M00126)
  Thiamine biosynthesis, prokaryotes, AIR (+ DXP/tyrosine) => TMP/TPP (M00127)
  Adenine ribonucleotide biosynthesis, IMP => ADP,ATP (M00049)
  De novo pyrimidine biosynthesis, glutamine (+ PRPP) => UMP (M00051)
  Pyrimidine ribonucleotide biosynthesis, UMP => UDP/UTP,CDP/CTP (M00052)
  C1-unit interconversion, prokaryotes (M00140)
  NAD biosynthesis, aspartate => quinolinate => NAD (M00115)
  Menaquinone biosynthesis, chorismate (+ polyprenyl-PP) => menaquinol (M00116)
  Ubiquinone biosynthesis, prokaryotes, chorismate (+ polyprenyl-PP) => ubiquinol (M00117)
  Glutathione biosynthesis, glutamate => glutathione (M00118)
  Coenzyme A biosynthesis, pantothenate => CoA (M00120)
  Heme biosynthesis, plants and bacteria, glutamate => heme (M00121)
  Biotin biosynthesis, pimeloyl-ACP/CoA => biotin (M00123)
  Pyridoxal phosphate biosynthesis, erythrose-4P => pyridoxal-P (M00124)
  Pimeloyl-ACP biosynthesis, BioC-BioH pathway, malonyl-ACP => pimeloyl-ACP (M00572)
  Siroheme biosynthesis, glutamyl-tRNA => siroheme (M00846)
  Lipoic acid biosynthesis, plants and bacteria, octanoyl-ACP => dihydrolipoyl-E2/H (M00881)
  Ubiquinone biosynthesis, O2-independent, prokaryotes, chorismate (+ polyprenyl-PP) => ubiquinol (M00989)
